One subsystem of 1196190.3 (emmamglass/PATHGENN), a genome-scale metabolic model of Listeria monocytogenes serotype 1/2a str. 10-1047: 28 reactions and 39 genes.
The model file names no subsystems; reactions are grouped by the subsystem or pathway that their identifiers have in BiGG, VMH, KEGG or MetaCyc, so a group may be only a fragment of its pathway.
Identifiers like lmo:lmo1387 are KEGG genes, often of other species, which seem to stand in for this genome's matching genes.

1. HPROa, EC 1.5.1.2
   trans-4-Hydroxy-L-proline + NAD ⇌ 3-Hydroxy-L-1-pyrroline-5-carboxylate + NADH + 2 H+  (cytosol)
   Genes: lmo:lmo1387 or lmo:lmo0396 or fpla:A4U99_07255

2. L-hydroxyproline dehydrogenase (NADP), EC 1.5.1.2
   NADP + trans-4-Hydroxy-L-proline ⇌ NADPH + 2 H+ + 3-Hydroxy-L-1-pyrroline-5-carboxylate  (cytosol)
   Genes: lmo:lmo1387 or lmo:lmo0396 or fpla:A4U99_07255

3. Urea-1-carboxylate amidohydrolase, EC 3.5.1.54
   Allophanate + H2O + 3 H+ → 2 CO2 + 2 NH3  (cytosol)
   Genes: ndp:E2C04_14660

4. Acetyl-Coa:Putrescine N-Acetyltransferase, EC 2.3.1.57
   Putrescine + Acetyl-CoA → N-Acetylputrescine + CoA + H+  (cytosol)
   Genes: zpr:ZPR_3595 or lmo:lmo0009 or cbol:CGC65_18015 or fnu:FN1057 or aarg:Aargi30884_21960 or lmn:LM5578_2599

5. Creatinine amidohydrolase, EC 3.5.2.10
   Creatinine + H2O ⇌ Creatine  (cytosol)
   Genes: crs:FQB35_12790 or lmn:LM5578_0213 or lmn:LM5578_2169

6. ATP:creatine N-phosphotransferase, EC 2.7.3.2
   ATP + Creatine ⇌ Phosphocreatine + ADP + H+  (cytosol)
   Genes: opr:Ocepr_1794

7. rxn05124, EC 1.4.3.-, 1.4.3.M3
   gamma-L-Glutamylputrescine + H2O + O2 → gamma-glutamyl-gamma-butyraldehyde + NH3 + H2O2  (cytosol)
   Genes: bac:BamMC406_5161

8. ARGININE-DEIMINASE-RXN, EC 3.5.3.6
   L-Arginine + H2O → Citrulline + NH3  (cytosol)
   Genes: lmn:LM5578_2973

9. 4-Guanidinobutanamide amidohydrolase, EC 3.5.1.4
   4-Guanidinobutanamide + H2O → 4-Guanidinobutanoate + NH3  (cytosol)
   Genes: lagg:B0E33_10030 or lmn:LM5578_0928 or lmn:LM5578_0257 or fbt:D770_25305

10. D-Aspartate:2-oxoglutarate aminotransferase, EC 2.6.1.21
   D-Aspartate + 4-Hydroxy-2-oxoglutarate ⇌ 4-Hydroxy-L-glutamate + Oxaloacetate  (cytosol)
   Genes: lmn:LM5578_1766

11. Creatinine iminohydrolase, EC 3.5.4.1, 3.5.4.21
   H2O + H+ + Creatinine ⇌ N-Methylhydantoin + NH3  (cytosol)
   Genes: sfa:Sfla_2548

12. N-Methylimidazolidine-2,4-dione amidohydrolase (ATP-hydrolysing), EC 3.5.2.14
   2 H2O + ATP + N-Methylhydantoin → N-Carbamoylsarcosine + ADP + Phosphate + 2 H+  (cytosol)
   Genes: osg:BST96_03970

13. 2-N-acetyl-L-ornithine:2-oxoglutarate 5-aminotransferase, EC 2.6.1.11
   2-Oxoglutarate + N-Acetylornithine ⇌ 2-Acetamido-5-oxopentanoate + L-Glutamate  (cytosol)
   Genes: lmo:lmo1588

14. 2-N-acetyl-L-ornithine:L-glutamate N-acetyltransferase, EC 2.3.1.35
   N-Acetylornithine + L-Glutamate ⇌ N-Acetyl-L-glutamate + Ornithine  (cytosol)
   Genes: lmn:LM5578_1737

15. L-Ornithine Ammonia-Lyase (Cyclizing; L-Proline-Forming), EC 4.3.1.12
   Ornithine → L-Proline + NH3  (cytosol)
   Genes: car:cauri_1343

16. 1-pyrroline-5-carboxylate reductase, EC 1.5.1.2
   NADP + L-Proline ⇌ 1-Pyrroline-5-carboxylate + NADPH + 2 H+  (cytosol)
   Genes: lmo:lmo1387 or lmo:lmo0396 or fpla:A4U99_07255

17. 1-pyrroline-5-carboxylate reductase, EC 1.5.1.2
   NAD + L-Proline ⇌ NADH + 2 H+ + 1-Pyrroline-5-carboxylate  (cytosol)
   Genes: lmo:lmo1387 or lmo:lmo0396 or fpla:A4U99_07255

18. Proline Racemase, EC 5.1.1.4
   L-Proline → D-Proline  (cytosol)
   Genes: hdi:HDIA_0807

19. Carbamoyl-phosphate:L-ornithine carbamoyltransferase, EC 2.1.3.3
   Ornithine + Carbamoylphosphate → Phosphate + H+ + Citrulline  (cytosol)
   Genes: kcr:Kcr_0501 or lmo:lmo1587

20. ACETYLGLUTKIN-RXN, EC 2.7.2.8
   ATP + N-Acetyl-L-glutamate ⇌ n-acetylglutamyl-phosphate + ADP  (cytosol)
   Genes: lmn:LM5578_1736

21. N-Acetyl-G-Glutamyl-Phosphate Reductase, Irreversible, Mitochondrial, EC 1.2.1.38
   NADPH + H+ + n-acetylglutamyl-phosphate ⇌ NADP + Phosphate + 2-Acetamido-5-oxopentanoate  (cytosol)
   Genes: lmo:lmo1591

22. Amino-Acid N-Acetyltransferase, EC 2.3.1.1
   Acetyl-CoA + L-Glutamate → CoA + H+ + N-Acetyl-L-glutamate  (cytosol)
   Genes: lmn:LM5578_1737

23. ATP-L-glutamate 5-phosphotransferase, EC 2.7.2.11
   ATP + L-Glutamate ⇌ L-Glutamyl 5-phosphate + ADP  (cytosol)
   Genes: lmo:lmo1260

24. Glutamate-5-Semialdehyde Dehydrogenase, Glyoxysome, EC 1.2.1.41
   NADPH + H+ + L-Glutamyl 5-phosphate → L-Glutamate5-semialdehyde + NADP + Phosphate  (cytosol)
   Genes: lmn:LM5578_1397

25. L-erythro-4-Hydroxyglutamate:2-oxoglutarate aminotransferase, EC 2.6.1.1, 2.6.1.23
   (2S,4R)-2-amino-4-hydroxypentanedioate + 2-Oxoglutarate ⇌ (2R)-2-hydroxy-4-oxopentanedioate + L-Glutamate  (cytosol)
   Genes: lmn:LM5578_2098 or pfu:PF0522

26. ARGDC, EC 4.1.1.19
   L-Arginine + H+ ⇌ CO2 + Agmatine  (cytosol)
   Genes: spor:SporoP33_09465

27. AGMATINE-DEIMINASE-RXN, EC 3.5.3.12
   Agmatine + H2O → N-Carbamoylputrescine + NH3  (cytosol)
   Genes: lmn:LM5578_2978 or lmo:lmo0040

28. trans-4-Hydroxy-L-proline 2-epimerase, EC 5.1.1.8
   trans-4-Hydroxy-L-proline ⇌ cis-4-Hydroxy-D-proline  (cytosol)
   Genes: mpc:Mar181_0042

Subsystem: Arginine and proline metabolism